One subsystem of AGORA2 Enterococcus faecium 1231501, a genome-scale metabolic model of Enterococcus faecium 1231501, version 2.01: 26 reactions and 44 genes.

- 5-Dehydro-D-gluconate + H+ + NADPH ⇌ D-gluconate + NADP+ in the cytosol. 5-dehydro-D-gluconate reductase (EC 1.1.1.69), encoded by WP_002294167.1.
- ATP + D-gluconate → 6-Phospho-D-gluconate + ADP + H+ in the cytosol. gluconokinase (EC 2.7.1.12), encoded by EFRG_RS17735 or EFRG_RS17735.
- 6-Phospho-D-gluconate + NADP+ → CO2 + NADPH + D-ribulose 5-phosphate(2-) in the cytosol. Phosphogluconate Dehydrogenase (EC 1.1.1.351, 1.1.1.44), encoded by 565658.4.1570_18.peg.
- D-ribulose 5-phosphate(2-) ⇌ D-xylulose 5-phosphate(2-) in the cytosol. Ribulose 5-Phosphate 3-Epimerase (EC 5.1.3.1), encoded by (WP_002287380.1 or EFRG_RS12125 or EFRG_RS17260 or WP_025476778.1) or (EFRG_RS13350 or rfbC [WP_002286442.1]).
- H+ + Thiamine diphosphate + D-xylulose 5-phosphate(2-) ⇌ alpha,beta-Dihydroxyethyl-ThDP + Glyceraldehyde 3-phosphate in the cytosol. D-xylulose-5-phosphate:thiamin diphosphate glycolaldehydetransferase, encoded by WP_002306653.1.
- 2-deoxy-D-ribose 5-phosphate(2-) ⇌ Acetaldehyde + Glyceraldehyde 3-phosphate in the cytosol. 2-Deoxy-D-ribose-5-phosphate acetaldehyde-lyase (EC 4.1.2.4), encoded by EFRG_RS15300.
- 2-Dehydro-3-deoxy-D-gluconate 6-phosphate ⇌ Glyceraldehyde 3-phosphate + Pyruvate in the cytosol. 2-dehydro-3-deoxy-D-gluconate-6-phosphate (EC 4.1.2.14), encoded by 565658.4.2075_1.peg.
- alpha-D-Ribose 5-phosphate + D-xylulose 5-phosphate(2-) ⇌ Glyceraldehyde 3-phosphate + Sedoheptulose 7-phosphate in the cytosol. Transketolase (EC 2.2.1.1), encoded by 565658.4.820_42.peg.
- D-Erythrose 4-phosphate + D-xylulose 5-phosphate(2-) ⇌ D-Fructose 6-phosphate + Glyceraldehyde 3-phosphate in the cytosol. Transketolase (EC 2.2.1.1), encoded by 565658.4.820_42.peg.
- ATP + Sedoheptulose 7-phosphate → ADP + H+ + Sedoheptulose 1,7-bisphosphate in the cytosol. ATPSedoheptulose 7-phosphate 1-phosphotransferase (EC 2.7.1.11), encoded by (pfkA [WP_002304759.1] or EFRG_RS13785) or (EFRG_RS18670 or EFRG_RS06640 or EFRG_RS16160).
- Sedoheptulose 1,7-bisphosphate ⇌ Dihydroxyacetone phosphate + D-Erythrose 4-phosphate in the cytosol. Sedoheptulose 1,7-bisphosphate D-glyceraldehyde-3-phosphate-lyase (EC 4.1.2.13), encoded by EFRG_RS06615 or EFRG_RS12490 or EFRG_RS18200.
- phosphate + D-xylulose 5-phosphate(2-) → Acetyl phosphate + Glyceraldehyde 3-phosphate + H2O in the cytosol. D-Xylulose 5-phosphate D-glyceraldehyde-3-phosphate-lyase (EC 4.1.2.22), encoded by EFRG_RS09080 or WP_025476739.1.
- alpha-D-Ribose 5-phosphate ⇌ D-ribulose 5-phosphate(2-) in the cytosol. Ribose-5-Phosphate Isomerase (EC 5.3.1.6), encoded by 565658.4.1916_39.peg.
- ATP + 2-deoxy-D-ribose → 2-deoxy-D-ribose 5-phosphate(2-) + ADP + H+ in the cytosol. Deoxyribokinase (EC 2.7.1.15), encoded by EFRG_RS18610 or WP_002307932.1.
- 2-Deoxy-D-ribose 1-phosphate ⇌ 2-deoxy-D-ribose 5-phosphate(2-) in the cytosol. 2-Deoxy-D-Ribose 1-Phosphate 1, 5-Phosphomutase Ec:5.4.2.7, encoded by EFRG_RS15330 or WP_002307310.1.
- beta-D-glucose 6-phosphate + NADP+ ⇌ 6-phospho-D-glucono-1,5-lactone + H+ + NADPH in the cytosol. beta-D-Glucose-6-phosphateNADP+ 1-oxoreductase (EC 1.1.1.49), encoded by 565658.4.1450_46.peg.
- 6-phospho-D-glucono-1,5-lactone + H2O → 6-Phospho-D-gluconate + H+ in the cytosol. 6-Phosphogluconolactonase (EC 3.1.1.31), encoded by 565658.4.1773_32.peg.
- D-Glucose 6-phosphate + NADP+ → 6-phospho-D-glucono-1,5-lactone + H+ + NADPH in the cytosol. glucose 6-phosphate dehydrogenase, encoded by 565658.4.1450_46.peg.
- beta D-glucose + NAD+ ⇌ Gluconolactone + H+ + NADH in the cytosol. beta-D-Glucose:NAD+ 1-oxoreductase (EC 1.1.1.47), encoded by 565658.4.479_16.peg or 565658.4.656_16.peg.
- beta D-glucose + NADP+ ⇌ Gluconolactone + H+ + NADPH in the cytosol. beta-D-Glucose:NADP+ 1-oxoreductase (EC 1.1.1.47), encoded by 565658.4.479_16.peg or 565658.4.656_16.peg.
- Sedoheptulose + ATP ⇌ Sedoheptulose 1-phosphate + ADP + H+ in the cytosol. ATP:Sedoheptulose 1-Phosphotransferase (EC 2.7.1.3), encoded by EFRG_RS15275.
- alpha-D-Ribose 1-phosphate ⇌ alpha-D-Ribose 5-phosphate in the cytosol. Phosphopentomutase (EC 5.4.2.-, 5.4.2.2, 5.4.2.7), encoded by (WP_002307310.1 or EFRG_RS15330) or (WP_002307916.1 or EFRG_RS18440 or pgmB [WP_002288121.1] or EFRG_RS06690 or EFRG_RS17750 or EFRG_RS12405).
- ATP + alpha-D-Ribose 5-phosphate ⇌ AMP + H+ + 5-Phospho-alpha-D-ribose 1-diphosphate in the cytosol. Phosphoribosylpyrophosphate Synthetase (EC 2.7.6.1), encoded by E6A31_RS02350 [WP_002286741.1] or EFRG_RS17340 or E6A31_RS12625 [WP_002287347.1] or EFRG_RS06315.
- ATP + D-ribose → ADP + H+ + alpha-D-Ribose 5-phosphate in the cytosol. Ribokinase (EC 2.7.1.15), encoded by WP_002307932.1 or EFRG_RS18610.
- ATP + D-ribulose → ADP + H+ + D-ribulose 5-phosphate(2-) in the cytosol. D-Ribulokinase (EC 2.7.1.47), encoded by EFRG_RS14495.
- ATP + L-Ribulose → ADP + H+ + L-Ribulose 5-phosphate in the cytosol. L-ribulokinase (L-ribulose) (EC 2.7.1.16), encoded by EFRG_RS14495.

Subsystem: Pentose phosphate pathway